A KEGG organism pathway
Organism: Rhodospirillum centenum (Prokaryotes > Bacteria > Alphaproteobacteria > Rhodospirillum) (part 6 of 8)
Derived from the reference map by orthology, which does not show that the pathway is active here.

## Further reactions
- D-Mannose 6-phosphate <=> 3-Deoxy-D-glycero-D-galacto-non-2-ulopyranosonate 9-phosphate. Phosphoenolpyruvate + D-Mannose 6-phosphate + H2O <=> 3-Deoxy-D-glycero-D-galacto-non-2-ulopyranosonate 9-phosphate + Orthophosphate (R11439, EC 2.5.1.132). Catalysed by sialic acid synthase: nans.
- UDP-glucose <=> UDP-6-sulfoquinovose. UDP-glucose + Sulfite <=> UDP-6-sulfoquinovose + H2O (R05775, EC 3.13.1.1). Catalysed by UDP-sulfoquinovose synthase: RC1_2302.
- N,N'-Diacetyllegionaminate <=> CMP-N,N'-diacetyllegionaminate. CTP + N,N'-Diacetyllegionaminate <=> CMP-N,N'-diacetyllegionaminate + Diphosphate (R10182, EC 2.7.7.82). Catalysed by CMP-N,N'-diacetyllegionaminic acid synthase: neuA (RC1_3768).
- L-Ornithine <=> Putrescine. L-Ornithine <=> Putrescine + CO2 (R00670, EC 4.1.1.17). Catalysed by ornithine decarboxylase: ldc (RC1_1357), RC1_1717, ldc (RC1_3009).
- Starch <=> D-Glucose 1-phosphate. Starch + Orthophosphate <=> Amylose + D-Glucose 1-phosphate (R02111, EC 2.4.1.1). Catalysed by glycogen phosphorylase: glgP (RC1_0864); 4-alpha-glucanotransferase: malQ (RC1_1748); glycogen debranching enzyme: treZ (RC1_2119).
- D-Arginine <=> 5-Guanidino-2-oxopentanoate. D-Arginine + Acceptor + H2O <=> 5-Guanidino-2-oxopentanoate + Ammonia + Reduced acceptor (R11018, EC 1.4.99.6). Catalysed by D-arginine dehydrogenase: RC1_3715.
- UDP-glucuronate <=> UDP-D-galacturonate (R01385, EC 5.1.3.6). Catalysed by UDP-glucuronate 4-epimerase: RC1_0233.
- Hexadecanoic acid <=> Palmitoyl-CoA. ATP + Hexadecanoic acid + CoA <=> AMP + Palmitoyl-CoA + Diphosphate (R01280, EC 6.2.1.3). Catalysed by long-chain-fatty-acid---CoA ligase: RC1_2696, RC1_2964, fadD (RC1_3535), lcfA (RC1_3673).
- Ubiquinone + NADH + H+ => Ubiquinol + NAD+. Ubiquinone + NADH + H+ + 4 H+ <=> Ubiquinol + NAD+ + 4 H+ (R11945, EC 7.1.1.2). Catalysed by NADH-quinone oxidoreductase subunit A: nuoA (RC1_1240); NADH-quinone oxidoreductase subunit B: nuoB (RC1_1239); NADH-quinone oxidoreductase subunit C: nuoC (RC1_1238); NADH-quinone oxidoreductase subunit D: nuoD (RC1_1237); NADH-quinone oxidoreductase subunit E: nuoE (RC1_1236); NADH-quinone oxidoreductase subunit F: nuoF (RC1_1235); NADH-quinone oxidoreductase subunit G: nuoG (RC1_1234); NADH-quinone oxidoreductase subunit H: nuoH (RC1_1233); NADH-quinone oxidoreductase subunit I: nuoI (RC1_1232); NADH-quinone oxidoreductase subunit J: nuoJ (RC1_1231); NADH-quinone oxidoreductase subunit K: nuoK (RC1_1230); NADH-quinone oxidoreductase subunit L: nuoL (RC1_1229); NADH-quinone oxidoreductase subunit M: nuoM (RC1_1228); NADH-quinone oxidoreductase subunit N: nuoN (RC1_1227).
- D-Ribose 5-phosphate <=> 5-Phospho-alpha-D-ribose 1-diphosphate. ATP + D-Ribose 5-phosphate <=> AMP + 5-Phospho-alpha-D-ribose 1-diphosphate (R01049, EC 2.7.6.1). Catalysed by ribose-phosphate pyrophosphokinase: prs (RC1_1906).
- 2-Oxoadipate <=> Glutaryl-CoA. 2-Oxoadipate + CoA + NAD+ <=> Glutaryl-CoA + CO2 + NADH + H+ (R01933, EC 1.2.1.-). Catalysed by dihydrolipoyl dehydrogenase: pdhD, lpdA; 2-oxoglutarate dehydrogenase E2 component (dihydrolipoamide succinyltransferase): sucB.
- Malonyl-[acyl-carrier protein] + Hexadecanoyl-[acp] <=> 3-Oxostearoyl-[acp]. Hexadecanoyl-[acp] + Malonyl-[acyl-carrier protein] <=> 3-Oxostearoyl-[acp] + Acyl-carrier protein + CO2 (R07762, EC 2.3.1.179). Catalysed by 3-oxoacyl-[acyl-carrier-protein] synthase II: fabF.
- 3-Oxostearoyl-[acp] <=> (3R)-3-Hydroxyoctadecanoyl-[acyl-carrier protein]. 3-Oxostearoyl-[acp] + NADPH + H+ <=> (3R)-3-Hydroxyoctadecanoyl-[acyl-carrier protein] + NADP+ (R07763, EC 1.1.1.100). Catalysed by 3-oxoacyl-[acyl-carrier protein] reductase: fabG.
- (3R)-3-Hydroxyoctadecanoyl-[acyl-carrier protein] <=> (2E)-Octadecenoyl-[acp]. (3R)-3-Hydroxyoctadecanoyl-[acyl-carrier protein] <=> (2E)-Octadecenoyl-[acp] + H2O (R07764, EC 2.3.1.-, 4.2.1.-). Catalysed by 3-hydroxyacyl-[acyl-carrier-protein] dehydratase: fabZ.
- (2E)-Octadecenoyl-[acp] <=> Octadecanoyl-[acyl-carrier protein]. (2E)-Octadecenoyl-[acp] + NADH + H+ <=> Octadecanoyl-[acyl-carrier protein] + NAD+ (R07765, EC 1.3.1.9). Catalysed by enoyl-[acyl-carrier protein] reductase I: fabI, RC1_0650; enoyl-[acyl-carrier protein] reductase II: fabK.
- Retinol <=> Retinal. Retinol + NAD+ <=> Retinal + NADH + H+ (R02124, EC 1.1.1.1). Catalysed by S-(hydroxymethyl)glutathione dehydrogenase / alcohol dehydrogenase: adhC (RC1_0269).
- CoA <=> Acyl-carrier protein. CoA + Apo-[acyl-carrier protein] <=> Adenosine 3',5'-bisphosphate + Acyl-carrier protein (R01625, EC 2.7.8.7). Catalysed by holo-[acyl-carrier protein] synthase: acpS (RC1_1496).
- Pantetheine 4'-phosphate <=> Dephospho-CoA. Dephospho-CoA + H2O <=> Pantetheine 4'-phosphate + AMP (R03036, EC 3.6.1.9). Catalysed by nucleoside triphosphate diphosphatase: RC1_0140.
- Acetoacetyl-CoA <=> Acetoacetate. Succinyl-CoA + Acetoacetate <=> Succinate + Acetoacetyl-CoA (R00410, EC 2.8.3.5). Catalysed by 3-oxoacid CoA-transferase subunit A: RC1_2504; 3-oxoacid CoA-transferase subunit B: RC1_2505.
- Acetoacetyl-CoA <=> (S)-3-Hydroxybutanoyl-CoA. (S)-3-Hydroxybutanoyl-CoA + NADP+ <=> Acetoacetyl-CoA + NADPH + H+ (R01976, EC 1.1.1.157). Catalysed by 3-hydroxybutyryl-CoA dehydrogenase: hbd.
- (S)-3-Hydroxybutanoyl-CoA <=> (R)-3-Hydroxybutanoyl-CoA (R03276, EC 5.1.2.3). Catalysed by 3-hydroxyacyl-CoA dehydrogenase / enoyl-CoA hydratase / 3-hydroxybutyryl-CoA epimerase: fadJ.
- (R)-3-Hydroxybutanoyl-CoA <=> Poly-beta-hydroxybutyrate. n (R)-3-Hydroxybutanoyl-CoA <=> Poly-beta-hydroxybutyrate + n CoA (R04254, EC 2.3.1.304). Catalysed by poly[(R)-3-hydroxyalkanoate] polymerase subunit PhaC: phaC (RC1_0541), phbC (RC1_1308).
- Poly-beta-hydroxybutyrate <=> (R)-3-((R)-3-Hydroxybutanoyloxy)butanoate. Poly-beta-hydroxybutyrate + H2O <=> Poly[(R)-3-hydroxybutanoate]x + (R)-3-((R)-3-Hydroxybutanoyloxy)butanoate (R05118, EC 3.1.1.75). Catalysed by poly(3-hydroxybutyrate) depolymerase: phaZ (RC1_2430).
- 3-Oxopropanoate <=> beta-Alanine. L-Alanine + 3-Oxopropanoate <=> Pyruvate + beta-Alanine (R00907, EC 2.6.1.18). Catalysed by beta-alanine--pyruvate transaminase: RC1_1469.
- Methylmalonate <=> (R)-Methylmalonyl-CoA. Methylmalonate + CoA + ATP <=> (R)-Methylmalonyl-CoA + AMP + Diphosphate (R03383, EC 6.2.1.-). Catalysed by malonyl-CoA/methylmalonyl-CoA synthetase: RC1_2325.
- Propanoyl-CoA <=> 2-Methylacetoacetyl-CoA. Propanoyl-CoA + Acetyl-CoA <=> CoA + 2-Methylacetoacetyl-CoA (R00927, EC 2.3.1.16). Catalysed by acetyl-CoA acyltransferase: fadA.
- 2,5-Dichloro-4-oxohex-2-enedioate <=> 2,5-Dichloro-carboxymethylenebut-2-en-4-olide. 2,5-Dichloro-carboxymethylenebut-2-en-4-olide + H2O <=> 2,5-Dichloro-4-oxohex-2-enedioate (R06835, EC 3.1.1.45). Catalysed by carboxymethylenebutenolidase: RC1_1522, RC1_2805.
- L-Glutamate <=> L-Glutamine. L-Glutamine + H2O <=> L-Glutamate + Ammonia (R00256, EC 3.5.1.2, 6.3.5.5). Catalysed by carbamoyl-phosphate synthase large subunit: carB; carbamoyl-phosphate synthase small subunit: carA; phosphoribosylformylglycinamidine synthase subunit PurQ / glutaminase: purQ.
- L-Glutamate <=> D-Glutamate (R00260, EC 5.1.1.3). Catalysed by glutamate racemase: murI (RC1_3325).
- 2-Oxoglutarate <=> L-Glutamate. 2 L-Glutamate + NADP+ <=> L-Glutamine + 2-Oxoglutarate + NADPH + H+ (R00114, EC 1.4.1.13). Catalysed by glutamate synthase (NADPH) large chain: gltB; glutamate synthase (NADPH) small chain: gltD.
- L-Glutamate <=> (S)-1-Pyrroline-5-carboxylate. (S)-1-Pyrroline-5-carboxylate + NAD+ + 2 H2O <=> L-Glutamate + NADH + H+ (R00707, EC 1.2.1.88). Catalysed by RHH-type transcriptional regulator, proline utilization regulon repressor / proline dehydrogenase / delta 1-pyrroline-5-carboxylate dehydrogenase: putA.
- 2-Oxoglutarate <=> L-Glutamate. L-Glutamate + NAD+ + H2O <=> 2-Oxoglutarate + Ammonia + NADH + H+ (R00243, EC 1.4.1.2). Catalysed by glutamate dehydrogenase: gdhA (RC1_2702).
- Glyoxylate <=> Glycolate. Glycolate + NADP+ <=> Glyoxylate + NADPH + H+ (R00465, EC 1.1.1.79). Catalysed by glyoxylate/hydroxypyruvate reductase: RC1_3398.
- (4R)-4-Hydroxy-2-oxoglutarate <=> L-erythro-4-Hydroxyglutamate. L-erythro-4-Hydroxyglutamate + 2-Oxoglutarate <=> (4R)-4-Hydroxy-2-oxoglutarate + L-Glutamate (R05052, EC 2.6.1.1). Catalysed by aspartate aminotransferase: aatA.
- L-erythro-4-Hydroxyglutamate <=> L-1-Pyrroline-3-hydroxy-5-carboxylate. L-1-Pyrroline-3-hydroxy-5-carboxylate + NAD+ + 2 H2O <=> L-erythro-4-Hydroxyglutamate + NADH + H+ (R04444, EC 1.2.1.88). Catalysed by RHH-type transcriptional regulator, proline utilization regulon repressor / proline dehydrogenase / delta 1-pyrroline-5-carboxylate dehydrogenase: putA.
- L-erythro-4-Hydroxyglutamate <=> L-1-Pyrroline-3-hydroxy-5-carboxylate. L-1-Pyrroline-3-hydroxy-5-carboxylate + NADP+ + 2 H2O <=> L-erythro-4-Hydroxyglutamate + NADPH + H+ (R04445, EC 1.2.1.88). Catalysed by RHH-type transcriptional regulator, proline utilization regulon repressor / proline dehydrogenase / delta 1-pyrroline-5-carboxylate dehydrogenase: putA.
- L-erythro-4-Hydroxyglutamate <=> L-4-Hydroxyglutamate semialdehyde. L-erythro-4-Hydroxyglutamate + NADH + H+ <=> L-4-Hydroxyglutamate semialdehyde + NAD+ + H2O (R05051, EC 1.2.1.88). Catalysed by RHH-type transcriptional regulator, proline utilization regulon repressor / proline dehydrogenase / delta 1-pyrroline-5-carboxylate dehydrogenase: putA.
- (4R)-4-Hydroxy-2-oxoglutarate <=> L-erythro-4-Hydroxyglutamate. D-Aspartate + (4R)-4-Hydroxy-2-oxoglutarate <=> Oxaloacetate + L-erythro-4-Hydroxyglutamate (R05053, EC 2.6.1.21). Catalysed by D-alanine transaminase: RC1_0133.
- Glyoxylate <=> Glycolate. Glycolate + Acceptor <=> Glyoxylate + Reduced acceptor (R00476, EC 1.1.99.14). Catalysed by glycolate dehydrogenase FAD-linked subunit: glcD; glycolate dehydrogenase FAD-binding subunit: glcE; glycolate dehydrogenase iron-sulfur subunit: glcF.
- Pyridoxine <=> Pyridoxine phosphate. ATP + Pyridoxine <=> ADP + Pyridoxine phosphate (R01909, EC 2.7.1.35). Catalysed by pyridoxine kinase: pdxY (RC1_3931).
- Glycine <=> L-Threonine. L-Threonine <=> Glycine + Acetaldehyde (R00751, EC 4.1.2.48). Catalysed by threonine aldolase: ltaE (RC1_1727).
- L-Aspartate <=> D-Aspartate (R00491, EC 5.1.1.13). Catalysed by aspartate racemase: RC1_0431.
- Acetate <=> Acetyl adenylate. ATP + Acetate <=> Diphosphate + Acetyl adenylate (R00316, EC 6.2.1.1). Catalysed by acetyl-CoA synthetase: acsA, RC1_3030.
- Acetyl adenylate <=> Acetyl-CoA. Acetyl adenylate + CoA <=> AMP + Acetyl-CoA (R00236, EC 6.2.1.1). Catalysed by acetyl-CoA synthetase: acsA, RC1_3030.
- Acetaldehyde <=> Acetate. Acetaldehyde + NAD+ + H2O <=> Acetate + NADH + H+ (R00710, EC 1.2.1.3). Catalysed by aldehyde dehydrogenase (NAD+): betB.
- alpha-D-Ribose 1-methylphosphonate 5-triphosphate <=> alpha-D-Ribose 1-methylphosphonate 5-phosphate. alpha-D-Ribose 1-methylphosphonate 5-triphosphate + H2O <=> alpha-D-Ribose 1-methylphosphonate 5-phosphate + Diphosphate (R10186, EC 3.6.1.63). Catalysed by alpha-D-ribose 1-methylphosphonate 5-triphosphate diphosphatase: phnM (RC1_0525).
- alpha-D-Ribose 1,2-cyclic phosphate 5-phosphate <=> D-Ribose 1,5-bisphosphate. alpha-D-Ribose 1,2-cyclic phosphate 5-phosphate + H2O <=> D-Ribose 1,5-bisphosphate (R10205, EC 3.1.4.55). Catalysed by phosphoribosyl 1,2-cyclic phosphate phosphodiesterase: RC1_1171.
- Acetyl phosphate <=> Acetate. Acetyl phosphate + H2O <=> Acetate + Orthophosphate (R00317, EC 3.6.1.7). Catalysed by acylphosphatase: RC1_0411.
- Pyruvate <=> Acetyl-CoA. Pyruvate + CoA + NAD+ <=> Acetyl-CoA + CO2 + NADH + H+ (R00209, EC 1.2.1.104). Catalysed by pyruvate dehydrogenase E1 component subunit alpha: pdhA (RC1_0119); pyruvate dehydrogenase E1 component subunit beta: pdhB (RC1_0120); pyruvate dehydrogenase E1 component: RC1_1251; dihydrolipoyl dehydrogenase: pdhD, lpdA; pyruvate dehydrogenase E2 component (dihydrolipoyllysine-residue acetyltransferase): pdhC (RC1_0121).
- Pyruvate <=> (S)-Lactate. (S)-Lactate + NAD+ <=> Pyruvate + NADH + H+ (R00703, EC 1.1.1.27). Catalysed by L-lactate dehydrogenase: RC1_3506.
- Pyruvate <=> L-Cysteine. L-Cysteine + H2O <=> Hydrogen sulfide + Pyruvate + Ammonia (R00782, EC 4.4.1.1, 4.4.1.13). Catalysed by cystathionine gamma-lyase: RC1_1986; cysteine-S-conjugate beta-lyase: metC.
- L-Cystine <=> Thiocysteine. L-Cystine + H2O <=> Pyruvate + Ammonia + Thiocysteine (R02408, EC 4.4.1.1, 4.4.1.13). Catalysed by cystathionine gamma-lyase: RC1_1986; cysteine-S-conjugate beta-lyase: metC.
- L-Cysteate <=> 3-Sulfopyruvate. L-Cysteate + 2-Oxoglutarate <=> 3-Sulfopyruvate + L-Glutamate (R02433, EC 2.6.1.1). Catalysed by aspartate aminotransferase: aatA.
- Pyruvate <=> D-Alanine. D-Alanine + 2-Oxoglutarate <=> Pyruvate + D-Glutamate (R01148, EC 2.6.1.21). Catalysed by D-alanine transaminase: RC1_0133.
- D-Alanine <=> D-Alanyl-D-alanine. ATP + 2 D-Alanine <=> ADP + Orthophosphate + D-Alanyl-D-alanine (R01150, EC 6.3.2.4). Catalysed by D-alanine-D-alanine ligase: ddlB (RC1_0609).
- Pyruvate <=> D-Alanine. D-Amino acid + Pyruvate <=> 2-Oxo acid + D-Alanine (R01344, EC 2.6.1.21). Catalysed by D-alanine transaminase: RC1_0133.
- Pyruvate <=> Mercaptopyruvate. Mercaptopyruvate + Thioredoxin <=> Hydrogen sulfide + Pyruvate + Thioredoxin disulfide (R03105, EC 2.8.1.2). Catalysed by thiosulfate/3-mercaptopyruvate sulfurtransferase: sseA (RC1_1149).
- 3-Sulfinylpyruvate <=> 3-Sulfino-L-alanine. 3-Sulfino-L-alanine + 2-Oxoglutarate <=> 3-Sulfinylpyruvate + L-Glutamate (R02619, EC 2.6.1.1). Catalysed by aspartate aminotransferase: aatA.
- L-Cysteine + [Enzyme]-cysteine <=> [Enzyme]-S-sulfanylcysteine. [Enzyme]-cysteine + L-Cysteine <=> [Enzyme]-S-sulfanylcysteine + L-Alanine (R07460, EC 2.8.1.7). Catalysed by cysteine desulfurase: nifS (RC1_0478), nifS (RC1_1616).
- Mercaptopyruvate <=> L-Cysteine. L-Cysteine + 2-Oxoglutarate <=> Mercaptopyruvate + Glutamate (R00896, EC 2.6.1.1). Catalysed by aspartate aminotransferase: aatA.
- Phosphoenolpyruvate <=> Pyruvate. Nucleoside triphosphate + Pyruvate <=> NDP + Phosphoenolpyruvate (R02320, EC 2.7.1.40). Catalysed by pyruvate kinase: pyk, RC1_2401.
- Oxaloacetate <=> L-Aspartate. L-Aspartate + H2O + Oxygen <=> Oxaloacetate + Ammonia + Hydrogen peroxide (R00357, EC 1.4.3.16). Catalysed by L-aspartate oxidase: nadB.
- Glyoxylate <=> Glycolate. Glycolate + NAD+ <=> Glyoxylate + NADH + H+ (R00717, EC 1.1.1.26). Catalysed by glyoxylate reductase: gyaR.
- 2-Oxoglutarate <=> Succinyl-CoA. 2-Oxoglutarate + CoA + NAD+ <=> Succinyl-CoA + CO2 + NADH + H+ (R08549, EC 1.2.1.105). Catalysed by 2-oxoglutarate dehydrogenase E1 component: sucA; dihydrolipoyl dehydrogenase: pdhD, lpdA; 2-oxoglutarate dehydrogenase E2 component (dihydrolipoamide succinyltransferase): sucB.
- D-Glutamate <=> D-Glutamine. D-Glutamine + H2O <=> D-Glutamate + Ammonia (R01579, EC 3.5.1.2). Catalysed by phosphoribosylformylglycinamidine synthase subunit PurQ / glutaminase: purQ.
- 2-Methylpropanoyl-CoA <=> 2-Methylprop-2-enoyl-CoA. 2-Methylpropanoyl-CoA + Acceptor <=> 2-Methylprop-2-enoyl-CoA + Reduced acceptor (R02661, EC 1.3.8.7). Catalysed by acyl-CoA dehydrogenase: RC1_1018.
- 2-Methylprop-2-enoyl-CoA <=> (S)-3-Hydroxyisobutyryl-CoA. 2-Methylprop-2-enoyl-CoA + H2O <=> (S)-3-Hydroxyisobutyryl-CoA (R04224, EC 4.2.1.17). Catalysed by enoyl-CoA hydratase: RC1_3054; 3-hydroxyacyl-CoA dehydrogenase / enoyl-CoA hydratase / 3-hydroxybutyryl-CoA epimerase: fadJ.
- (S)-3-Hydroxyisobutyrate <=> (S)-Methylmalonate semialdehyde. (S)-3-Hydroxyisobutyrate + NAD+ <=> (S)-Methylmalonate semialdehyde + NADH + H+ (R05066, EC 1.1.1.31). Catalysed by 3-hydroxyisobutyrate dehydrogenase: mmsB (RC1_1347).
- (S)-Methylmalonate semialdehyde <=> Methylmalonate. (S)-Methylmalonate semialdehyde + NAD+ + H2O <=> Methylmalonate + NADH + H+ (R03869, EC 1.2.1.3). Catalysed by aldehyde dehydrogenase (NAD+): betB.
- (S)-Methylmalonate semialdehyde <=> L-3-Aminoisobutanoate. L-Alanine + (S)-Methylmalonate semialdehyde <=> Pyruvate + L-3-Aminoisobutanoate (R04187, EC 2.6.1.18). Catalysed by beta-alanine--pyruvate transaminase: RC1_1469.
- Phenylpyruvate <=> 2-Hydroxyphenylacetate. Phenylpyruvate + Oxygen <=> 2-Hydroxyphenylacetate + CO2 (R01372, EC 1.13.11.27). Catalysed by 4-hydroxyphenylpyruvate dioxygenase: hppD.
- D-Phenylalanine <=> Phenylpyruvate. D-Phenylalanine + 2-Oxoglutarate <=> Phenylpyruvate + D-Glutamate (R01582, EC 2.6.1.21). Catalysed by D-alanine transaminase: RC1_0133.
- 3-Fumarylpyruvate <=> Fumarate + Pyruvate. 3-Fumarylpyruvate + H2O <=> Fumarate + Pyruvate (R01085, EC 3.7.1.20). Catalysed by fumarylpyruvate hydrolase: RC1_0147.
- L-Phenylalanine <=> L-Tyrosine. Tetrahydrobiopterin + L-Phenylalanine + Oxygen <=> Dihydrobiopterin + L-Tyrosine + H2O (R01795, EC 1.14.16.1). Catalysed by phenylalanine-4-hydroxylase: phhA (RC1_3346).
- Ferulate <=> Feruloyl-CoA. Ferulate + CoA + ATP <=> Feruloyl-CoA + Products of ATP breakdown (R05744, EC 6.2.1.34). Catalysed by trans-feruloyl-CoA synthase: RC1_2522.
- Itaconate <=> Itaconyl-CoA. ATP + Itaconate + CoA <=> ADP + Orthophosphate + Itaconyl-CoA (R02404, EC 6.2.1.5). Catalysed by succinyl-CoA synthetase alpha subunit: sucD; succinyl-CoA synthetase beta subunit: sucC.
- D-Fructose 6-phosphate <=> D-Fructose 1,6-bisphosphate. Diphosphate + D-Fructose 6-phosphate <=> Orthophosphate + D-Fructose 1,6-bisphosphate (R00764, EC 2.7.1.90). Catalysed by ATP-dependent phosphofructokinase / diphosphate-dependent phosphofructokinase: RC1_1852.
- GTP <=> GMP. GTP + H2O <=> GMP + Diphosphate (R00426, EC 3.6.1.9). Catalysed by nucleoside triphosphate diphosphatase: RC1_0140.
- GTP <=> Guanosine 3'-diphosphate 5'-triphosphate. ATP + GTP <=> AMP + Guanosine 3'-diphosphate 5'-triphosphate (R00429, EC 2.7.6.5). Catalysed by GTP diphosphokinase / guanosine-3',5'-bis(diphosphate) 3'-diphosphatase: RC1_1499.
- Guanosine 3'-diphosphate 5'-triphosphate <=> Guanosine 3',5'-bis(diphosphate). Guanosine 3'-diphosphate 5'-triphosphate + H2O <=> Guanosine 3',5'-bis(diphosphate) + Orthophosphate (R03409, EC 3.6.1.11, 3.6.1.40). Catalysed by exopolyphosphatase / guanosine-5'-triphosphate,3'-diphosphate pyrophosphatase: RC1_0153, RC1_1543.
- Guanosine 3',5'-bis(diphosphate) <=> GDP. Guanosine 3',5'-bis(diphosphate) + H2O <=> GDP + Diphosphate (R00336, EC 3.1.7.2). Catalysed by GTP diphosphokinase / guanosine-3',5'-bis(diphosphate) 3'-diphosphatase: RC1_1499.
- GDP <=> GTP. GTP + Pyruvate <=> GDP + Phosphoenolpyruvate (R00430, EC 2.7.1.40). Catalysed by pyruvate kinase: pyk, RC1_2401.
- GTP <=> 3',5'-Cyclic GMP. GTP <=> 3',5'-Cyclic GMP + Diphosphate (R00434, EC 4.6.1.1). Catalysed by adenylate cyclase: cyaA (RC1_0904), RC1_0974, cyaB (RC1_2226), RC1_2616.
- Guanine <=> GMP. GMP + Diphosphate <=> Guanine + 5-Phospho-alpha-D-ribose 1-diphosphate (R01229, EC 2.4.2.22). Catalysed by xanthine phosphoribosyltransferase: RC1_2738.
- Xanthine <=> Xanthosine 5'-phosphate. Xanthosine 5'-phosphate + Diphosphate <=> Xanthine + 5-Phospho-alpha-D-ribose 1-diphosphate (R02142, EC 2.4.2.22). Catalysed by xanthine phosphoribosyltransferase: RC1_2738.
- Xanthosine 5'-phosphate <=> Xanthosine. Xanthosine 5'-phosphate + H2O <=> Xanthosine + Orthophosphate (R02719, EC 3.1.3.5). Catalysed by 5'/3'-nucleotidase: surE.
- dGTP <=> dGMP. dGTP + H2O <=> dGMP + Diphosphate (R01855, EC 3.6.1.-). Catalysed by XTP/dITP diphosphohydrolase: rdgB (RC1_2961).
- dGTP <=> Deoxyguanosine. dGTP + H2O <=> Deoxyguanosine + Triphosphate (R01856, EC 3.1.5.1). Catalysed by dGTPase: dgt (RC1_1024).
- Deoxyguanosine <=> dGMP. dGMP + H2O <=> Deoxyguanosine + Orthophosphate (R01968, EC 3.1.3.5, 3.1.3.89). Catalysed by 5'/3'-nucleotidase: surE; 5'-nucleotidase: RC1_3756.
- GTP <=> dGTP. GTP + Formate <=> dGTP + CO2 + H2O (R11633, EC 1.1.98.6). Catalysed by ribonucleoside-triphosphate reductase (formate): nrdD (RC1_0319).
- Dihydrofolate <=> Folate. Dihydrofolate + NAD+ <=> Folate + NADH + H+ (R02235, EC 1.5.1.3). Catalysed by dihydrofolate reductase: folA.
- Folate <=> Tetrahydrofolate. Tetrahydrofolate + 2 NAD+ <=> Folate + 2 NADH + 2 H+ (R00937, EC 1.5.1.3). Catalysed by dihydrofolate reductase: folA.
- Tetrahydrofolate <=> 10-Formyltetrahydrofolate. 10-Formyltetrahydrofolate + H2O <=> Formate + Tetrahydrofolate (R00944, EC 3.5.1.10). Catalysed by formyltetrahydrofolate deformylase: purU (RC1_0137).
- Tetrahydrofolate <=> 10-Formyltetrahydrofolate. L-Methionyl-tRNA + 10-Formyltetrahydrofolate <=> Tetrahydrofolate + N-Formylmethionyl-tRNA (R03940, EC 2.1.2.9). Catalysed by methionyl-tRNA formyltransferase: fmt (RC1_2296).
- Tetrahydrofolate <=> 5,10-Methenyltetrahydrofolate. 5'-Phosphoribosylglycinamide + 5,10-Methenyltetrahydrofolate + H2O <=> 5'-Phosphoribosyl-N-formylglycinamide + Tetrahydrofolate (R04326, EC 2.1.2.2). Catalysed by phosphoribosylglycinamide formyltransferase 1: purN.
- Folate <=> Tetrahydrofolate. Tetrahydrofolate + 2 NADP+ <=> Folate + 2 NADPH + 2 H+ (R00940, EC 1.5.1.3). Catalysed by dihydrofolate reductase: folA.
- Dihydrofolate <=> Folate. Dihydrofolate + NADP+ <=> Folate + NADPH + H+ (R02236, EC 1.5.1.3). Catalysed by dihydrofolate reductase: folA.
- L-Methionine <=> Methanethiol. O-Acetyl-L-homoserine + Methanethiol <=> L-Methionine + Acetate (R00651, EC 2.5.1.49). Catalysed by O-acetylhomoserine (thiol)-lyase: RC1_1319.
- Thiosulfate <=> Sulfite. Thiosulfate + Cyanide ion <=> Sulfite + Thiocyanate (R01931, EC 2.8.1.1). Catalysed by thiosulfate/3-mercaptopyruvate sulfurtransferase: sseA.
- AMP <=> Adenine. AMP + H2O <=> Adenine + D-Ribose 5-phosphate (R00182, EC 3.2.2.4). Catalysed by AMP nucleosidase: amn (RC1_3927).
- Adenosine <=> Adenine. Adenosine + Orthophosphate <=> Adenine + alpha-D-Ribose 1-phosphate (R01561, EC 2.4.2.1). Catalysed by purine-nucleoside/S-methyl-5'-thioadenosine phosphorylase / adenosine deaminase: RC1_1904.
- AMP <=> Adenine. AMP + Diphosphate <=> Adenine + 5-Phospho-alpha-D-ribose 1-diphosphate (R00190, EC 2.4.2.7). Catalysed by adenine phosphoribosyltransferase: apt (RC1_1445).
- ATP <=> AMP. ATP + H2O <=> AMP + Diphosphate (R00087, EC 3.6.1.9). Catalysed by nucleoside triphosphate diphosphatase: RC1_0140.
- ATP <=> 3',5'-Cyclic AMP. ATP <=> 3',5'-Cyclic AMP + Diphosphate (R00089, EC 4.6.1.1). Catalysed by adenylate cyclase: cyaA, RC1_0974, cyaB, RC1_2616.
- 3',5'-Cyclic AMP <=> AMP. 3',5'-Cyclic AMP + H2O <=> AMP (R00191, EC 3.1.4.53). Catalysed by 3',5'-cyclic-AMP phosphodiesterase: RC1_1451.
- dATP <=> dADP. dATP + Pyruvate <=> dADP + Phosphoenolpyruvate (R01138, EC 2.7.1.40). Catalysed by pyruvate kinase: pyk, RC1_2401.
- dADP <=> dAMP. ATP + dAMP <=> ADP + dADP (R01547, EC 2.7.4.3). Catalysed by adenylate kinase: RC1_0732.
- dAMP <=> Deoxyadenosine. dAMP + H2O <=> Deoxyadenosine + Orthophosphate (R02088, EC 3.1.3.5, 3.1.3.89). Catalysed by 5'/3'-nucleotidase: surE; 5'-nucleotidase: RC1_3756.
- Deoxyadenosine <=> Deoxyinosine. Deoxyadenosine + H2O <=> Deoxyinosine + Ammonia (R02556, EC 3.5.4.4). Catalysed by adenosine deaminase: add.
- ATP <=> dATP. ATP + Formate <=> dATP + CO2 + H2O (R11634, EC 1.1.98.6). Catalysed by ribonucleoside-triphosphate reductase (formate): nrdD.
- Cob(I)yrinate a,c diamide <=> Adenosyl cobyrinate a,c diamide. Cob(I)yrinate a,c diamide + ATP <=> Adenosyl cobyrinate a,c diamide + Triphosphate (R05220, EC 2.5.1.17). Catalysed by cob(I)alamin adenosyltransferase: RC1_0324, RC1_4111.
- Phytyl diphosphate <=> Geranylgeranyl diphosphate. Geranylgeranyl diphosphate + 3 H+ + 3 NADPH <=> Phytyl diphosphate + 3 NADP+ (R02063, EC 1.3.1.83). Catalysed by geranylgeranyl diphosphate/geranylgeranyl-bacteriochlorophyllide a reductase: bchP (RC1_2080).
- 1-(5'-Phosphoribosyl)-5-amino-4-imidazolecarboxamide <=> 5-Amino-4-imidazolecarboxyamide. 1-(5'-Phosphoribosyl)-5-amino-4-imidazolecarboxamide + Diphosphate <=> 5-Amino-4-imidazolecarboxyamide + 5-Phospho-alpha-D-ribose 1-diphosphate (R04378, EC 2.4.2.7). Catalysed by adenine phosphoribosyltransferase: apt.
- Chloroxanthin <=> 3,4-Dihydrospheroidene. Chloroxanthin + S-Adenosyl-L-methionine <=> 3,4-Dihydrospheroidene + S-Adenosyl-L-homocysteine (R07533, EC 2.1.1.210). Catalysed by demethylspheroidene O-methyltransferase: crtF.
- Chloroxanthin <=> Demethylspheroidene (R07534, EC 1.3.99.27). Catalysed by 1-hydroxycarotenoid 3,4-desaturase: crtD.
- Demethylspheroidene <=> Spheroidene. Demethylspheroidene + S-Adenosyl-L-methionine <=> Spheroidene + S-Adenosyl-L-homocysteine (R07535, EC 2.1.1.210). Catalysed by demethylspheroidene O-methyltransferase: crtF.
- Dimethylallyl diphosphate <=> tRNA containing 6-isopentenyladenosine. Dimethylallyl diphosphate + tRNA adenine <=> Diphosphate + tRNA containing 6-isopentenyladenosine (R01122, EC 2.5.1.75). Catalysed by tRNA dimethylallyltransferase: miaA (RC1_1977).
- 3-Methyl-2-oxobutanoic acid <=> L-Valine. L-Valine + H2O + NAD+ <=> 3-Methyl-2-oxobutanoic acid + Ammonia + NADH + H+ (R01434, EC 1.4.1.9). Catalysed by leucine dehydrogenase: RC1_1776.
- (S)-3-Methyl-2-oxopentanoic acid <=> L-Isoleucine. L-Isoleucine + NAD+ + H2O <=> (S)-3-Methyl-2-oxopentanoic acid + Ammonia + NADH + H+ (R02196, EC 1.4.1.9). Catalysed by leucine dehydrogenase: RC1_1776.
- D-Fructose <=> D-Fructose 6-phosphate. ATP + D-Fructose <=> ADP + D-Fructose 6-phosphate (R00760, EC 2.7.1.4). Catalysed by fructokinase: RC1_0837.
- D-Fructose 1-phosphate <=> Glycerone phosphate. D-Fructose 1-phosphate <=> Glycerone phosphate + D-Glyceraldehyde (R02568, EC 4.1.2.13). Catalysed by fructose-bisphosphate aldolase, class II: cbbA; fructose-bisphosphate aldolase, class I: fbaB.
- D-Mannose <=> D-Mannose 6-phosphate. Protein N(pi)-phospho-L-histidine + D-Mannose <=> Protein histidine + D-Mannose 6-phosphate (R02630, EC 2.7.1.191). Catalysed by mannose PTS system EIIA component: RC1_2869.
- beta-D-Glucose <=> beta-D-Glucose 6-phosphate. ATP + beta-D-Glucose <=> ADP + beta-D-Glucose 6-phosphate (R01600, EC 2.7.1.2). Catalysed by glucokinase: glk.
- CTP <=> CMP. CTP + H2O <=> CMP + Diphosphate (R00515, EC 3.6.1.9, 3.6.1.-). Catalysed by nucleoside triphosphate diphosphatase: RC1_0140; nucleoside triphosphate pyrophosphatase: maf (RC1_1646), RC1_2800.
- CMP <=> Cytidine. CMP + H2O <=> Cytidine + Orthophosphate (R00511, EC 3.1.3.5). Catalysed by 5'/3'-nucleotidase: surE.
- Cytidine <=> Uridine. Cytidine + H2O <=> Uridine + Ammonia (R01878, EC 3.5.4.5). Catalysed by cytidine deaminase: cdd (RC1_2266).
- Uracil <=> Pseudouridine 5'-phosphate. Uracil + D-Ribose 5-phosphate <=> Pseudouridine 5'-phosphate + H2O (R01055, EC 4.2.1.70). Catalysed by pseudouridylate synthase: RC1_0645.
- CDP <=> CMP. ATP + CMP <=> ADP + CDP (R00512, EC 2.7.4.25). Catalysed by CMP/dCMP kinase: cmk (RC1_2488).
- dCTP <=> dUTP. dCTP + H2O <=> dUTP + Ammonia (R02325, EC 3.5.4.13). Catalysed by dCTP deaminase: dcd (RC1_1654).
- dUDP <=> dUMP. ATP + dUMP <=> ADP + dUDP (R02098, EC 2.7.4.9). Catalysed by dTMP kinase: tmk.
- dUTP <=> UTP. UTP + Formate <=> dUTP + CO2 + H2O (R11635, EC 1.1.98.6). Catalysed by ribonucleoside-triphosphate reductase (formate): nrdD.
- CTP <=> dCTP. CTP + Formate <=> dCTP + CO2 + H2O (R11636, EC 1.1.98.6). Catalysed by ribonucleoside-triphosphate reductase (formate): nrdD.
- L-Lysine <=> (3S)-3,6-Diaminohexanoate (R00461, EC 5.4.3.2). Catalysed by lysine 2,3-aminomutase: kamA (RC1_2506).
- (S)-5-Amino-3-oxohexanoic acid <=> L-3-Aminobutyryl-CoA. (S)-5-Amino-3-oxohexanoic acid + Acetyl-CoA <=> L-3-Aminobutyryl-CoA + Acetoacetate (R10564, EC 2.3.1.247). Catalysed by 3-keto-5-aminohexanoate cleavage enzyme: RC1_3529.
- D-Lysine <=> 6-Amino-2-oxohexanoate. D-Lysine + 2-Oxo acid <=> 6-Amino-2-oxohexanoate + D-Amino acid (R02851, EC 2.6.1.21). Catalysed by D-alanine transaminase: RC1_0133.
- L-Serine <=> L-Cysteine. L-Serine + Hydrogen sulfide <=> L-Cysteine + H2O (R00891, EC 4.2.1.22). Catalysed by cystathionine beta-synthase: cbs.
- L-Serine <=> 5,10-Methylenetetrahydromethanopterin. L-Serine + 5,6,7,8-Tetrahydromethanopterin <=> 5,10-Methylenetetrahydromethanopterin + Glycine + H2O (R09099, EC 2.1.2.1). Catalysed by glycine hydroxymethyltransferase: glyA.
- Chitin <=> N-Acetyl-D-glucosamine. Chitin + H2O <=> N-Acetyl-D-glucosamine + Chitin (R01206, EC 3.2.1.14). Catalysed by chitinase: RC1_0396.
- Chitin <=> Chitobiose. Chitin + H2O <=> Chitobiose + Chitin (R02334, EC 3.2.1.14). Catalysed by chitinase: RC1_0396.
- Chitobiose <=> N-Acetyl-D-glucosamine. Chitobiose + H2O <=> 2 N-Acetyl-D-glucosamine (R00022, EC 3.2.1.52). Catalysed by beta-N-acetylhexosaminidase: RC1_1027.

The pathway described above: Metabolic pathways - Rhodospirillum centenum
KEGG pathway rce01100
